Organism: Bos taurus
Category: Metabolic
Propagated by homology from PW037139

Reactions among these elements:
1. Dihydroxyacetone phosphate + NADH => Glycerol 3-phosphate + NAD; catalyst: Glycerol-3-phosphate dehydrogenase [NAD(+)], cytoplasmic (GPD1)
2. Docosanoyl-CoA + Glycerol 3-phosphate => Coenzyme A + LysoPA(22:0/0:0); catalyst: Glycerol-3-phosphate acyltransferase (GNPAT)
3. LysoPA(22:0/0:0) + Dihomo-γ-Linolenoyl-CoA => Coenzyme A + PA(22:0/20:3(8Z,11Z,14Z)); catalyst: 1-Acyl-sn-glycerol-3-phosphate acyltransferase
4. PA(22:0/20:3(8Z,11Z,14Z)) + Water => DG(22:0/20:3(8Z,11Z,14Z)/0:0) + Phosphate; catalyst: Phosphatidate phosphatase
5. DG(22:0/20:3(8Z,11Z,14Z)/0:0) + cis-Vaccenoyl-CoA => TG(22:0/20:3(8Z,11Z,14Z)/18:1(11Z)) + Coenzyme A; catalyst: Diacylglycerol O-acyltransferase

Proteins:
Glycerol-3-phosphate dehydrogenase [NAD(+)], cytoplasmic (GPD1, Q5EA88)

Metabolites:
cis-Vaccenoyl-CoA; Coenzyme A; DG(22:0/20:3(8Z,11Z,14Z)/0:0); Dihomo-γ-Linolenoyl-CoA; Dihydroxyacetone phosphate; Docosanoyl-CoA; Glycerol 3-phosphate; Hydrogen Ion; LysoPA(22:0/0:0); NAD; NADH; PA(22:0/20:3(8Z,11Z,14Z)); Phosphate; TG(22:0/20:3(8Z,11Z,14Z)/18:1(11Z)); Water

Summary:
A triglyceride (TG, triacylglycerol, TAG, or triacylglyceride) is an ester derived from glycerol and three fatty acids. Triglycerides are the main constituents of body fat in humans and other animals, as well as vegetable fat. They are also present in the blood to enable the bidirectional transference of adipose fat and blood glucose from the liver, and are a major component of human skin oils. (Wikipedia) De novo biosynthesis of triglycerides is also known as the phosphatidic acid pathway, and it is mainly associated with the liver and adipose tissue. All membrane-localized enzymes are coloured dark green in the image. First, dihydroxyacetone phosphate (or glycerone phosphate) from glycolysis is used by the cytosolic enzyme glycerol-3-phosphate dehydrogenase [NAD(+)] to synthesize sn-glycerol 3-phosphate. Second, the mitochondrial outer membrane enzyme glycerol-3-phosphate acyltransferase esterifies an acyl-group to the sn-1 position of sn-glycerol 3-phosphate to form 1-acyl-sn-glycerol 3-phosphate (lysophosphatidic acid or LPA). The next three steps are localized to the endoplasmic reticulum membrane. The enzyme 1-acyl-sn-glycerol-3-phosphate acyltransferase converts LPA into phosphatidic acid (1,2-diacyl-sn-glycerol 3-phosphate) by esterifying an acyl-group to the sn-2 position of the glycerol backbone. Next, magnesium-dependent phosphatidate phosphatase catalyzes the conversion of phosphatidic acid into diacylglycerol. Last, the enzyme diacylglycerol O-acyltransferase synthesizes triacylglycerol from diacylglycerol and a fatty acyl-CoA.

Pathway: De Novo Triacylglycerol Biosynthesis TG(22:0/20:3(8Z,11Z,14Z)/18:1(11Z)) (PW162973)